Various types of N-glycan biosynthesis in an organism or community that the file does not name
Subsystem of Automatically generated from KEGG database (SysBioChalmers/RAVEN), a genome-scale metabolic model of an organism or community that the file does not name. It holds 27 reactions.

- N-Acetyl-D-glucosaminyldiphosphodolichol + UDP-N-acetylglucosamine ⇌ N,N'-Chitobiosyldiphosphodolichol + UDP. R05970 (EC 2.4.1.141), no gene assigned.
- N,N'-Chitobiosyldiphosphodolichol + GDP-mannose ⇌ (GlcNAc)2(Man)1(PP-Dol)1 + GDP. R05972 (EC 2.4.1.142), no gene assigned.
- (GlcNAc)2(Man)1(PP-Dol)1 + GDP-mannose ⇌ (GlcNAc)2(Man)2(PP-Dol)1 + GDP. R05973_c (EC 2.4.1.132), no gene assigned.
- (GlcNAc)2(Man)2(PP-Dol)1 + GDP-mannose ⇌ (GlcNAc)2(Man)3(PP-Dol)1 + GDP. GDP-D-mannose:D-Man-alpha-(1->3)-D-Man-beta-(1->4)-D-GlcNAc-beta-(1->4)-D-GlcNAc-diphosphodolichol alpha-6-mannosyltransferase (EC 2.4.1.257), no gene assigned.
- (GlcNAc)2(Man)3(PP-Dol)1 + GDP-mannose ⇌ (GlcNAc)2(Man)4(PP-Dol)1 + GDP. GDP-mannose:glycolipid 1,2-alpha-D-mannosyltransferase (EC 2.4.1.131), no gene assigned.
- (GlcNAc)2(Man)4(PP-Dol)1 + GDP-mannose ⇌ (GlcNAc)2(Man)5(PP-Dol)1 + GDP. GDP-mannose:glycolipid 1,2-alpha-D-mannosyltransferase (EC 2.4.1.131), no gene assigned.
- (GlcNAc)2(Man)5(PP-Dol)1 + Dolichyl phosphate D-mannose ⇌ (GlcNAc)2(Man)6(PP-Dol)1 + Dolichyl phosphate. R06258_c (EC 2.4.1.258), no gene assigned.
- (GlcNAc)2(Man)7(PP-Dol)1 + Dolichyl phosphate D-mannose ⇌ (GlcNAc)2(Man)8(PP-Dol)1 + Dolichyl phosphate. R06260 (EC 2.4.1.260), no gene assigned.
- (GlcNAc)2(Man)8(PP-Dol)1 + Dolichyl phosphate D-mannose ⇌ (GlcNAc)2(Man)9(PP-Dol)1 + Dolichyl phosphate. R06261_c (EC 2.4.1.261), no gene assigned.
- Protein asparagine + (Glc)3(GlcNAc)2(Man)9(PP-Dol)1 ⇌ Dolichyl diphosphate + (Glc)3(GlcNAc)2(Man)9(Asn)1. R05976_c (EC 2.4.99.18), no gene assigned.
- H2O + (GlcNAc)2(Man)9(Asn)1 ⇌ D-Mannose + (GlcNAc)2(Man)8(Asn)1. alpha 1,2-mannosyloligosaccharide alpha-D-mannohydrolase (EC 3.2.1.209), no gene assigned.
- 3 H2O + (GlcNAc)2(Man)8(Asn)1 ⇌ 3 D-Mannose + (GlcNAc)2(Man)5(Asn)1. R12479 (EC 3.2.1.113), no gene assigned.
- (GlcNAc)2(Man)5(Asn)1 + UDP-N-acetylglucosamine ⇌ (GlcNAc)3(Man)5(Asn)1 + UDP. R05983_c (EC 2.4.1.101), no gene assigned.
- 2 H2O + (GlcNAc)3(Man)5(Asn)1 ⇌ 2 ALPHA-D-MANNOSE + (GlcNAc)3(Man)3(Asn)1. R05984_c (EC 3.2.1.114), no gene assigned.
- (GlcNAc)3(Man)3(Asn)1 + UDP-N-acetylglucosamine ⇌ (GlcNAc)4(Man)3(Asn)1 + UDP. R05985 (EC 2.4.1.143), no gene assigned.
- (GlcNAc)4(Man)3(Asn)1 + UDP-N-acetylglucosamine ⇌ (GlcNAc)5(Man)3(Asn)1 + UDP. R05987 (EC 2.4.1.145), no gene assigned.
- (GlcNAc)4(Man)3(Asn)1 + GDP-L-fucose ⇌ (GlcNAc)4(LFuc)1(Man)3(Asn)1 + GDP. R05988 (EC 2.4.1.68), no gene assigned.
- (GlcNAc)4(LFuc)1(Man)3(Asn)1 + 2 UDP-galactose ⇌ (Gal)2(GlcNAc)4(LFuc)1(Man)3(Asn)1 + 2 UDP. UDP-galactose:N-acetyl-beta-D-glucosaminylglycopeptide beta-1,4-galactosyltransferase (EC 2.4.1.38), no gene assigned.
- (GlcNAc)4(Man)3(Asn)1 + UDP-xylose ⇌ (GlcNAc)4(Man)3(Xyl)1(Asn)1 + UDP. UDP-glucose:hydroquinone-O-b-D-glucosyltransferase (EC 2.4.2.38), no gene assigned.
- (GlcNAc)4(Man)3(Xyl)1(Asn)1 + GDP-L-fucose ⇌ GDP + (GlcNAc)4(LFuc)1(Man)3(Xyl)1(Asn)1. R09318 (EC 2.4.1.214), no gene assigned.
- (GlcNAc)3(Man)3(Asn)1 + GDP-L-fucose ⇌ GDP + (GlcNAc)3(LFuc)1(Man)3(Asn)1. R09319 (EC 2.4.1.68), no gene assigned.
- UDP-galactose + (GlcNAc)3(LFuc)1(Man)3(Asn)1 ⇌ UDP + (Gal)1(GlcNAc)3(LFuc)1(Man)3(Asn)1. R09320 (EC 2.4.1.-), no gene assigned.
- H2O + (Gal)1(GlcNAc)3(LFuc)1(Man)3(Asn)1 ⇌ N-Acetyl-D-glucosamine + (Gal)1(GlcNAc)2(LFuc)1(Man)3(Asn)1. R09323 (EC 3.2.1.52), no gene assigned.
- H2O + G05477 ⇌ N-Acetyl-D-glucosamine + G10920. R11317 (EC 3.2.1.52), no gene assigned.
- GDP-L-fucose + (Gal)1(GlcNAc)2(LFuc)1(Man)3(Asn)1 ⇌ GDP + (Gal)1(GlcNAc)2(LFuc)2(Man)3(Asn)1. R09324 (EC 2.4.1.-), no gene assigned.
- GDP-L-fucose + (GlcNAc)3(LFuc)1(Man)3(Asn)1 ⇌ G05477 + GDP. R11318 (EC 2.4.1.214), no gene assigned.
- GDP-mannose + (GlcNAc)2(Man)8(Asn)1 ⇌ (GlcNAc)2(Man)9(Asn)1 + GDP. R08599 (EC 2.4.1.232), no gene assigned.